A KEGG organism pathway
Organism: Agrobacterium sp. CGMCC 11546 (Prokaryotes > Bacteria > Alphaproteobacteria > Agrobacterium)
Genes are placed on KEGG's reference pathway by orthology. The organism may not use every step.
Only part of this genome's gene assignments is listed here.

[Interactions and regulation (reference wiring, genes placed by orthology)]
  GSF67_23110 [acrA] binds GSF67_11550 [acrB].
  lpxA activates KDO2-lipid A.

[Genes]
  lpxA (GSF67_05610): UDP-N-acetylglucosamine acyltransferase [K00677; EC 2.3.1.129]
  GSF67_23110: efflux RND transporter periplasmic adaptor subunit [K03585]
  GSF67_19185: phosphoethanolamine--lipid A transferase [K03760; EC 2.7.8.43]
  mprF (GSF67_12190): phosphatidylglycerol lysyltransferase [K14205; EC 2.3.2.3]
  GSF67_11550: AcrB/AcrD/AcrF family protein [K18138]

Name of this pathway: Cationic antimicrobial peptide (CAMP) resistance - Agrobacterium sp. CGMCC 11546
KEGG pathway agrc01503
Class: Human Diseases > Drug resistance: antimicrobial
